One subsystem of 29382.24 (emmamglass/PATHGENN), a genome-scale metabolic model of Staphylococcus cohnii: 29 reactions and 57 genes.
The model file names no subsystems; reactions are grouped by the subsystem or pathway that their identifiers have in BiGG, VMH, KEGG or MetaCyc, so a group may be only a fragment of its pathway.
The model names genes by KEGG entries, such as bcen:DM39_790. These are probably homologs, not this organism's own genes.

1. ATP:alpha-D-glucose 6-phosphotransferase, EC 2.7.1.1, 2.7.1.2
   ALPHA-D-GLUCOSE + ATP <-> 6-O-phosphonato-alpha-D-glucopyranose + ADP + H+  (cytosol)
   Genes: bcen:DM39_790 or bstg:WT74_04680 or asf:SFBM_0287 or scoh:BZ166_10640 or myl:C3E77_01360 or ptx:ABW99_20025

2. Protein-N(pai)-phosphohistidine:sugar N(pai)-phosphotransferase, EC 2.7.1.69
   Protein N-pros-phosphohistidine + ALPHA-D-GLUCOSE <-> Protein histidine + 6-O-phosphonato-alpha-D-glucopyranose  (cytosol)
   Genes: snl:BJD96_01590 or scoh:BZ166_11180 or snl:BJD96_00775

3. Protein-N(pai)-phosphohistidine:sugar N(pai)-phosphotransferase, EC 2.7.1.69
   Salicin + Protein N-pros-phosphohistidine <-> Salicin-6P + Protein histidine  (cytosol)
   Genes: scoh:BZ166_11180

4. Protein-N(pai)-phosphohistidine:sugar N(pai)-phosphotransferase, EC 2.7.1.69
   Ursin + Protein N-pros-phosphohistidine <-> Arbutin-6P + Protein histidine  (cytosol)
   Genes: scoh:BZ166_11180

5. RXN-6182, EC 5.3.1.9
   6-O-phosphonato-alpha-D-glucopyranose <-> 6-O-phosphonato-beta-D-fructofuranose  (cytosol)
   Genes: eri:EEI45_01100 or swa:A284_12322 or scoh:BZ166_00985

6. D-fructose 1,6-diphosphatase, EC 3.1.3.11
   H2O + 1,6-di-O-phosphonato-beta-D-fructofuranose <-> Phosphate + 6-O-phosphonato-beta-D-fructofuranose  (cytosol)
   Genes: scoh:BZ166_06520

7. 6-phosphofructokinase, EC 2.7.1.11
   ATP + 6-O-phosphonato-beta-D-fructofuranose <-> ADP + H+ + 1,6-di-O-phosphonato-beta-D-fructofuranose  (cytosol)
   Genes: scoh:BZ166_09915

8. 1,6-Diphosphofructose aldolase, EC 4.1.2.13
   1,6-di-O-phosphonato-beta-D-fructofuranose <-> Glycerone-phosphate + Glyceraldehyde3-phosphate  (cytosol)
   Genes: scoh:BZ166_08280 or scoh:BZ166_05625

9. Triosephosphate Isomerase, EC 5.3.1.1
   Glyceraldehyde3-phosphate <-> Glycerone-phosphate  (cytosol)
   Genes: scoh:BZ166_01520

10. 3-phosphoglyceraldehyde dehydrogenase, EC 1.2.1.12, 1.2.1.59
   NAD + Phosphate + Glyceraldehyde3-phosphate <-> NADH + H+ + 1,3-Bisphospho-D-glycerate  (cytosol)
   Genes: scoh:BZ166_09965 or scoh:BZ166_01530

11. 3-PGK, EC 2.7.2.3
   ATP + 3-Phosphoglycerate <-> ADP + 1,3-Bisphospho-D-glycerate  (cytosol)
   Genes: scoh:BZ166_01525

12. Enzyme N6-(Dihydrolipoyl)Lysine:Nad+ Oxidoreductase; Dihydrolipoyl Dehydrogenase, EC 1.8.1.4
   Dihydrolipoamide-E + NAD <-> Enzyme N6-(lipoyl)lysine + NADH + H+  (cytosol)
   Genes: snl:BJD96_06760 or grc:GI584_10235 or scoh:BZ166_00400 or tte:TTE1674 or pin:Ping_2779

13. Aldose 1-epimerase, EC 5.1.3.3
   D-Glucose <-> beta-D-Glucose  (cytosol)
   Genes: scoh:BZ166_07270

14. Glucokinase, EC 2.7.1.1, 2.7.1.2
   beta-D-Glucose + ATP <-> beta-D-Glucose 6-phosphate + ADP + H+  (cytosol)
   Genes: bcen:DM39_790 or bstg:WT74_04680 or asf:SFBM_0287 or scoh:BZ166_10640 or myl:C3E77_01360 or ptx:ABW99_20025

15. Glucose-6-Phosphate Isomerase, EC 5.1.3.15, 5.3.1.9
   D-glucose-6-phosphate <-> beta-D-Glucose 6-phosphate  (cytosol)
   Genes: eri:EEI45_01100 or swa:A284_12322 or scoh:BZ166_00985

16. Glucose-6-Phosphate Isomerase, EC 5.3.1.9
   beta-D-Glucose 6-phosphate <-> D-fructose-6-phosphate  (cytosol)
   Genes: eri:EEI45_01100 or swa:A284_12322 or scoh:BZ166_00985

17. (S)-Lactate:NAD+ oxidoreductase, EC 1.1.1.27
   L-Lactate + NAD <-> NADH + Pyruvate + H+  (cytosol)
   Genes: scoh:BZ166_05870 or snl:BJD96_05570

18. pyruvate dehydrogenase E1 component alpha subunit, EC 1.2.4.1, 2.2.1.6, 4.1.1.1
   Pyruvate + TPP + H+ -> CO2 + 2-Hydroxyethyl-ThPP  (cytosol)
   Genes: scoh:BZ166_08615 or scoh:BZ166_00410 or scoh:BZ166_00415 or snl:BJD96_04575

19. 2-(alpha-Hydroxyethyl)thiamine diphosphate:lipoamide, EC 1.2.4.1
   Lipoamide + 2-Hydroxyethyl-ThPP <-> TPP + S-Acetyldihydrolipoamide  (cytosol)
   Genes: scoh:BZ166_00410 or scoh:BZ166_00415

20. DIHYDLIPACETRANS-RXN, EC 2.3.1.12
   Acetyl-CoA + Dihydrolipoamide <-> CoA + S-Acetyldihydrolipoamide  (cytosol)
   Genes: sxo:SXYL_01840

21. ATP:pyruvate 2-O-phosphotransferase, EC 2.7.1.40
   ADP + Phosphoenolpyruvate + H+ <-> ATP + Pyruvate  (cytosol)
   Genes: scoh:BZ166_09920

22. pyruvate synthase, EC 1.2.7.-, 1.2.7.1
   CoA + Pyruvate + 2 Oxidizedferredoxin <-> CO2 + Acetyl-CoA + H+ + 2 Reducedferredoxin  (cytosol)
   Genes: snl:BJD96_08205 or scoh:BZ166_11860

23. ALCOHOL-DEHYDROG-RXN, EC 1.1.1.1, 1.1.1.71
   Ethanol + NAD <-> NADH + H+ + Acetaldehyde  (cytosol)
   Genes: sca:SCA_2372 or reh:H16_B1699 or bcr:BCAH187_A3528 or efi:OG1RF_10106 or ssp:SSP1623 or reh:H16_B0517 or btw:BF38_4662

24. Aldehyde Dehydrogenase, Putative (Aldh), EC 1.2.1.3, 1.2.1.5
   H2O + NAD + Acetaldehyde <-> NADH + Acetate + 2 H+  (cytosol)
   Genes: scoh:BZ166_08815 or scoh:BZ166_08295 or scoh:BZ166_05475 or sld:T261_0279

25. Acetyl-Coa Synthetase, EC 6.2.1.1
   ATP + CoA + Acetate -> PPi + AMP + Acetyl-CoA + H+  (cytosol)
   Genes: scoh:BZ166_04075 or scoh:BZ166_09730

26. 2-Phospho-D-glycerate 2,3-phosphomutase, EC 5.4.2.1, 5.4.2.11, 5.4.2.12
   3-Phosphoglycerate <-> 2-Phospho-D-glycerate  (cytosol)
   Genes: pdh:B9T62_20125 or scoh:BZ166_03805 or scoh:BZ166_06925 or snl:BJD96_10960

27. 14-3-2-protein, EC 4.2.1.11
   2-Phospho-D-glycerate <-> H2O + Phosphoenolpyruvate  (cytosol)
   Genes: scoh:BZ166_01510

28. ATP:oxaloacetate carboxy-lyase (transphosphorylating), EC 4.1.1.49
   ATP + Oxaloacetate <-> ADP + CO2 + Phosphoenolpyruvate  (cytosol)
   Genes: scoh:BZ166_09480

29. Phosphoglucomutase, EC 5.4.2.2, 5.4.2.5
   Glucose-1-phosphate <-> D-glucose-6-phosphate  (cytosol)
   Genes: scoh:BZ166_00600 or scou:SCORR_v1c07590

Genes: bcen:DM39_790, bstg:WT74_04680, asf:SFBM_0287, scoh:BZ166_10640, myl:C3E77_01360, ptx:ABW99_20025, scoh:BZ166_08615, scoh:BZ166_00410, scoh:BZ166_00415, snl:BJD96_04575, scoh:BZ166_08280, scoh:BZ166_05625, snl:BJD96_01590, scoh:BZ166_11180, snl:BJD96_00775, scoh:BZ166_01520, snl:BJD96_06760, grc:GI584_10235, scoh:BZ166_00400, tte:TTE1674, pin:Ping_2779, scoh:BZ166_07270, scoh:BZ166_08815, scoh:BZ166_08295, scoh:BZ166_05475, sld:T261_0279, scoh:BZ166_09920, scoh:BZ166_04075, scoh:BZ166_09730, scoh:BZ166_01510, scoh:BZ166_06520, snl:BJD96_08205, scoh:BZ166_11860, scoh:BZ166_05870, snl:BJD96_05570, eri:EEI45_01100, swa:A284_12322, scoh:BZ166_00985, scoh:BZ166_09915, scoh:BZ166_09965, scoh:BZ166_01530, sca:SCA_2372, reh:H16_B1699, bcr:BCAH187_A3528, efi:OG1RF_10106, ssp:SSP1623, reh:H16_B0517, btw:BF38_4662, pdh:B9T62_20125, scoh:BZ166_03805, scoh:BZ166_06925, snl:BJD96_10960, scoh:BZ166_01525, scoh:BZ166_09480, scoh:BZ166_00600, scou:SCORR_v1c07590, sxo:SXYL_01840

Subsystem: Glycolysis / Gluconeogenesis